Methanosarcina barkeri str. fusaro SEED model (ModelSEED/ProjectNotebooks): Nitrogen metabolism
Organism: Methanosarcina barkeri str. Fusaro
3 reactions and 3 genes.
The model file names no subsystems; reactions are grouped by the subsystem or pathway that their identifiers have in BiGG, VMH, KEGG or MetaCyc, so a group may be only a fragment of its pathway.

1. Carbonic acid hydro-lyase, EC 4.2.1.1
   H+ + H2CO3 ⇌ H2O + CO2  (cytosol)
   Genes: MBd2582

2. ammonium-hydroxide:NADP+ oxidoreductase, EC 1.7.1.4
   3 NADH + 5 H+ + Nitrite → 2 H2O + 3 NAD + NH3  (cytosol)
   Genes: (MBd4098) or (MBd3662)

3. ammonium-hydroxide:NAD(P)+ oxidoreductase, EC 1.7.1.4
   3 NADPH + 5 H+ + Nitrite → 2 H2O + 3 NADP + NH3  (cytosol)
   Genes: (MBd4098) or (MBd3662)

Genes: MBd2582, MBd4098, MBd3662